Gut microbiome atlas model msp_0581: Phenylalanine metabolism
Organism: Firmicutes bacterium CAG:212 / [Clostridium] sp. 2789STDY5834871 (metagenomic species pangenome msp_0581)
5 reactions.
The model file names no subsystems; reactions are grouped by the subsystem or pathway that their identifiers have in BiGG, VMH, KEGG or MetaCyc, so a group may be only a fragment of its pathway.

reaction | equation | compartment | EC | gene rule | PMID
rxn00171: acetaldehyde:NAD+ oxidoreductase (CoA-acetylating) | NAD + CoA + Acetaldehyde → NADH + Acetyl-CoA + H+ | cytosol | 1.2.1.10 | - | -
rxn00493: L-Phenylalanine:2-oxoglutarate aminotransferase | 2-Oxoglutarate + L-Phenylalanine ⇌ L-Glutamate + Phenylpyruvate | cytosol | 2.6.1.1, 2.6.1.1, 2.6.1.9, 2.6.1.5, 2.6.1.57, 2.6.1.58, 2.6.1.9 | - | -
rxn00598: Succinyl-CoA:acetyl-CoA C-acyltransferase | CoA + 3-Oxoadipyl-CoA → Acetyl-CoA + Succinyl-CoA | cytosol | 2.3.1.16, 2.3.1.174 | - | -
rxn01426: S-Adenosyl-L-methionine:caffeoyl-CoA 3-O-methyltransferase | S-Adenosyl-L-methionine + Caffeoyl-CoA → S-Adenosyl-homocysteine + H+ + Feruloyl-CoA | cytosol | 2.1.1.104 | - | -
rxn01610: Phenylpropanoate:NAD+ delta2-oxidoreductase | NADH + H+ + (E)-Cinnamate → NAD + Phenylpropanoate | cytosol | 1.3.1.31 | - | -